methylerythritol phosphate pathway I in Brevibacterium linens
Subsystem of Brevibacterium_linens_Metacyc (JunGeng/Microbiota-D3), a genome-scale metabolic model of Brevibacterium linens. It holds 7 reactions and 6 genes.

- 2-phospho-4-(cytidine 5'-diphospho)-2-C-methyl-D-erythritol -> 2-C-methyl-D-erythritol-2,4-cyclodiphosphate + CMP in the system. 2-C-methyl-D-erythritol 2,4-cyclodiphosphate synthase;2C-methyl-D-erythritol 2,4-cyclodiphosphate synthase (EC 4.6.1.12), encoded by WP_082819587.1.
- 2-C-methyl-D-erythritol-2,4-cyclodiphosphate + Reduced-flavodoxins -> (E)-4-hydroxy-3-methylbut-2-en-1-yl diphosphate + Oxidized-flavodoxins + H+ + H2O in the system. 1-hydroxy-2-methyl-2-(E)-butenyl 4-diphosphate synthase (EC 1.17.7.3), encoded by WP_062861961.1.
- (E)-4-hydroxy-3-methylbut-2-en-1-yl diphosphate + 2 H+ + 2 Reduced-ferredoxins -> isopentenyl diphosphate + 2 Oxidized-ferredoxins + H2O in the system. isopentenyl-diphosphate:NAD(P)+ oxidoreductase (EC 1.17.7.4), encoded by WP_062861445.1.
- isopentenyl diphosphate <-> dimethylallyl diphosphate in the system. isopentenyl-diphosphate Delta-isomerase;isopentenyl-diphosphate delta-isomerase;isopentenyl diphosphate isomerase;isopentenyl pyrophosphate isomerase;IPP isomerase (EC 5.3.3.2), encoded by WP_062860447.1.
- (E)-4-hydroxy-3-methylbut-2-en-1-yl diphosphate + 2 H+ + 2 Reduced-ferredoxins -> dimethylallyl diphosphate + 2 Oxidized-ferredoxins + H2O in the system. dimethylallyl-diphosphate:NAD(P)+ oxidoreductase (EC 1.17.7.4), encoded by WP_062861445.1.
- D-glyceraldehyde 3-phosphate + H+ + pyruvate -> CO2 + 1-deoxy-D-xylulose 5-phosphate in the system. 1-deoxy-D-xylulose-5-phosphate synthase;1-deoxy-D-xylulose 5-phosphate synthase;1-deoxyxylulose-5-phosphate synthase (EC 2.2.1.7), encoded by WP_062861795.1.
- 2-C-methyl-D-erythritol 4-phosphate + NADP+ <-> 1-deoxy-D-xylulose 5-phosphate + NADPH + H+ in the system. 1-deoxy-D-xylulose 5-phosphate reductoisomerase;1-deoxy-D-ribulose 5-phosphate reductoisomerase (EC 1.1.1.267), encoded by WP_082819389.1.